One subsystem of Path2Models BMID000000140559, a genome-scale metabolic model of Gordonia bronchialis (strain ATCC 25592 / DSM 43247 / JCM 3198 / NCTC 10667): 3 reactions and 14 genes.
The model assigns no subsystems; reactions are grouped by the KEGG pathway of their KEGG reaction, so a group may be only a fragment of its pathway. Arrows are two-way because the pipeline did not curate directions.

- acetoacetate + succinyl-CoA(5-) <-> acetoacetyl-CoA(4-) + succinate(2-) in the intracellular. succinyl-CoA:acetoacetate CoA-transferase (EC 2.8.3.5), encoded by Gbro_4163 or Gbro_4164.
- CoA + acetoacetyl-CoA(4-) <-> 2 acetyl-CoA(4-) in the intracellular. Acetyl-CoA:acetyl-CoA C-acetyltransferase (EC 2.3.1.16, 2.3.1.9), encoded by Gbro_1524 or Gbro_1615 or Gbro_1950 or Gbro_3355 or Gbro_3966 or Gbro_3971 or Gbro_3993 or Gbro_4166 or Gbro_4453 or Gbro_4504.
- acetoacetate + acetyl-CoA(4-) <-> (3S)-3-hydroxy-3-methylglutaryl-CoA(5-) in the intracellular. (S)-3-hydroxy-3-methylglutaryl-CoA acetoacetate-lyase (acetyl-CoA-forming) (EC 4.1.3.4), encoded by Gbro_2863 or MetaCyc_GHJF_2894_MONOMER.

Genes: Gbro_1524, Gbro_1615, Gbro_1950, Gbro_3355, Gbro_3966, Gbro_3971, Gbro_3993, Gbro_4166, Gbro_4453, Gbro_4504, Gbro_2863, MetaCyc_GHJF_2894_MONOMER, Gbro_4163, Gbro_4164

Subsystem: Synthesis and degradation of ketone bodies